Streptococcus_criceti_MAG_02_testmultiplegenomes (TheMEMOLab/SalmonMicrobialGenomeAtlas_SMGA): Lipopolysaccharide biosynthesis
Organism: Streptococcus criceti
30 reactions and 2 genes.

1. Glucosyltransferase IV, reversible (GLCTR4r)
   phosphate + Sucrose <-> D-Fructose + D-Glucose 1-phosphate  (cytosol)
   Genes: Streptococcus_criceti_MAG_02__testmultiplegenomes.RAST.CDS.1968

2. 3-Deoxy-D-manno-octulosonate synthase (KDOS)
   D-Arabinose + Pyruvate -> 3-Deoxy-D-manno-2-octulosonate  (cytosol)

3. 3-deoxy-manno-octulosonate cytidylyltransferase (KDOCT2), EC 2.7.7.38
   CTP + 3-Deoxy-D-manno-2-octulosonate -> CMP-3-deoxy-D-manno-octulosonate + Diphosphate  (cytosol)

4. 3-deoxy-D-manno-octulosonic acid transferase (CDOSKT)
   CMP-3-deoxy-D-manno-octulosonate + KDO-lipid IV(A) <-> CMP + H+ + KDO(2)-lipid IV(A)  (cytosol)

5. Endotoxin Synthesis (lauroyl transferase) (EDTXS1), EC 2.3.1.241
   Dodecanoyl-ACP (n-C12:0ACP) + KDO(2)-lipid IV(A) -> acyl carrier protein + KDO(2)-lipid IV(A) with laurate  (cytosol)

6. Endotoxin Synthesis (myristoyl transferase) (EDTXS2), EC 2.3.1.243
   KDO(2)-lipid IV(A) with laurate + Myristoyl-ACP (n-C14:0ACP) -> acyl carrier protein + KDO(2)-lipid (A)  (cytosol)

7. heptosyltransferase I (LPS core synthesis) (HEPT1), EC 2.4
   ADP-L-glycero-D-manno-heptose + KDO(2)-lipid (A) -> ADP + H+ + heptosyl-kdo2-lipidA  (cytosol)

8. heptosyltransferase II (LPS core synthesis) (HEPT2), EC 2
   ADP-L-glycero-D-manno-heptose + heptosyl-kdo2-lipidA -> ADP + H+ + heptosyl-heptosyl-kdo2-lipidA  (cytosol)

9. LPS heptose kinase I (LPS core synthesis) (HEPK1)
   ATP + heptosyl-heptosyl-kdo2-lipidA -> ADP + H+ + phospho-heptosyl-heptosyl-kdo2-lipidA  (cytosol)

10. heptosyltransferase III (LPS core synthesis) (HEPT3)
   ADP-L-glycero-D-manno-heptose + phospho-heptosyl-heptosyl-kdo2-lipidA -> ADP + H+ + heptosyl-phospho-heptosyl-heptosyl-kdo2-lipidA  (cytosol)

11. LPS heptose kinase II (LPS core synthesis) (HEPK2)
   ATP + heptosyl-phospho-heptosyl-heptosyl-kdo2-lipidA -> ADP + H+ + phospho-heptosyl-phospho-heptosyl-heptosyl-kdo2-lipidA  (cytosol)

12. 3-deoxy-D-manno-octulosonic acid transferase III (LPS core biosynthesis) (MOAT3C)
   CMP-3-deoxy-D-manno-octulosonate + phospho-heptosyl-phospho-heptosyl-heptosyl-kdo2-lipidA -> CMP + H+ + kdo-phospho-heptosyl-phospho-heptosyl-heptosyl-kdo2-lipidA  (cytosol)

13. rhamnosyltransferase I (LPS core biosynthesis) (RHAT1)
   dTDP-L-rhamnose + kdo-phospho-heptosyl-phospho-heptosyl-heptosyl-kdo2-lipidA -> dTDP + H+ + inner core oligosaccharide lipid A (E coli)  (cytosol)

14. glucosyltransferase I (LPS core synthesis) (GLCTR1)
   inner core oligosaccharide lipid A (E coli) + UDPglucose -> glucosyl-inner core oligosaccharide lipid A + H+ + UDP  (cytosol)

15. galactosyltransferase I (LPS core synthesis) (GALT1)
   glucosyl-inner core oligosaccharide lipid A + UDPglucose -> galactosyl-glucosyl-inner core oligosaccharide lipid A + H+ + UDP  (cytosol)

16. glucosyltransferase II (LPS core synthesis) (GLCTR2)
   galactosyl-glucosyl-inner core oligosaccharide lipid A + UDPglucose -> glucosyl-galactosyl-glucosyl-inner core oligosaccharide lipid A + H+ + UDP  (cytosol)

17. glucosyltransferase III (LPS core synthesis) (GLCTR3)
   glucosyl-galactosyl-glucosyl-inner core oligosaccharide lipid A + UDPglucose -> glucosyl-glucosyl-galactosyl-glucosyl-inner core oligosaccharide lipid A + H+ + UDP  (cytosol)

18. heptosyltransferase IV (LPS core synthesis) (HEPT4), EC 2.4.1.56
   ADP-L-glycero-D-manno-heptose + glucosyl-glucosyl-galactosyl-glucosyl-inner core oligosaccharide lipid A -> ADP + core oligosaccharide lipid A + H+  (cytosol)

19. 3-deoxy-D-manno-octulosonic acid transferase (MOAT), EC 2.4.99.12
   CMP-3-deoxy-D-manno-octulosonate + 2,3,23-Tetrakis(beta-hydroxymyristoyl)-D-glucosaminyl-1,6-beta-D-glucosamine 1,4-bisphosphate -> CMP + H+ + KDO-lipid IV(A)  (cytosol)

20. sedoheptulose 7-phosphate isomerase (reversible) (S7PIr)
   Sedoheptulose 7-phosphate <-> D-Glycero-D-manno-heptose 7-phosphate  (cytosol)

21. D-glycero-D-manno-heptose 7-phosphate kinase (GMHEPK)
   ATP + D-Glycero-D-manno-heptose 7-phosphate -> ADP + D-Glycero-D-manno-heptose 1,7-bisphosphate + H+  (cytosol)

22. D-glycero-D-manno-heptose 1,7-bisphosphate phosphatase (GMHEPPA)
   D-Glycero-D-manno-heptose 1,7-bisphosphate + H2O -> D-Glycero-D-manno-heptose 1-phosphate + phosphate  (cytosol)

23. D-glycero-D-manno-hepose 1-phosphate adenyltransferase (GMHEPAT), EC 2.7.7.70
   ATP + D-Glycero-D-manno-heptose 1-phosphate + H+ -> ADP-D-glycero-D-manno-heptose + Diphosphate  (cytosol)

24. ADP-D-glycero-D-manno-heptose epimerase (AGMHE), EC 5.1.3.20
   ADP-D-glycero-D-manno-heptose -> ADP-L-glycero-D-manno-heptose  (cytosol)

25. dTDP-4-dehydrorhamnose reductase, reversible (TDPDRRr)
   dTDP-4-dehydro-6-deoxy-L-mannose(2-) + H+ + NADPH <-> dTDP-L-rhamnose + NADP+  (cytosol)
   Genes: Streptococcus_criceti_MAG_02__testmultiplegenomes.RAST.CDS.88

26. UDP-3-O-acetylglucosamine deacetylase (UHGADA), EC 3.5.1.108
   H2O + UDP-3-O-(3-hydroxytetradecanoyl)-N-acetylglucosamine -> Acetate + UDP-3-O-(3-hydroxytetradecanoyl)-D-glucosamine  (cytosol)

27. UDP-3-O-(3-hydroxymyristoyl)glucosamine acyltransferase (U23GAAT), EC 2.3.1.191
   (R)-3-Hydroxytetradecanoyl-[acyl-carrier protein] + UDP-3-O-(3-hydroxytetradecanoyl)-D-glucosamine -> acyl carrier protein + H+ + UDP-2,3-bis(3-hydroxytetradecanoyl)glucosamine  (cytosol)

28. Lipid A disaccaride synthase (LPADSS), EC 2.4.1.182
   2,3-Bis(3-hydroxytetradecanoyl)-beta-D-glucosaminyl 1-phosphate + UDP-2,3-bis(3-hydroxytetradecanoyl)glucosamine -> H+ + Lipid A Disaccharide + UDP  (cytosol)

29. Tetraacyldisaccharide 4kinase (TDSK), EC 2.7.1.130
   ATP + Lipid A Disaccharide -> ADP + H+ + 2,3,23-Tetrakis(beta-hydroxymyristoyl)-D-glucosaminyl-1,6-beta-D-glucosamine 1,4-bisphosphate  (cytosol)

30. UDP-sugar hydrolase (USHD), EC 3.6.1.54
   H2O + UDP-2,3-bis(3-hydroxytetradecanoyl)glucosamine -> 2 H+ + 2,3-Bis(3-hydroxytetradecanoyl)-beta-D-glucosaminyl 1-phosphate + UMP  (cytosol)

Genes: Streptococcus_criceti_MAG_02__testmultiplegenomes.RAST.CDS.1968, Streptococcus_criceti_MAG_02__testmultiplegenomes.RAST.CDS.88